Cardiolipin Biosynthesis CL(16:1(9Z)/20:4(5Z,8Z,11Z,14Z)/20:4(5Z,8Z,11Z,14Z)/20:3(11Z,14Z,17Z)) (SMP0211103)

Organism: Homo sapiens
Category: Metabolite Pathway / Metabolic

Reactions among these elements:
1. Dihydroxyacetone phosphate + NADH => Glycerol 3-phosphate + NAD; catalyst: Glycerol-3-phosphate dehydrogenase [NAD(+)], cytoplasmic (GPD1)
2. LysoPA(16:1(9Z)/0:0) + Arachidonyl-CoA => PA(16:1(9Z)/20:4(5Z,8Z,11Z,14Z)) + Coenzyme A; catalyst: 1-Acyl-sn-glycerol-3-phosphate acyltransferase epsilon (AGPAT5)
3. Cytidine triphosphate + PA(16:1(9Z)/20:4(5Z,8Z,11Z,14Z)) => Pyrophosphate + CDP-DG(16:1(9Z)/20:4(5Z,8Z,11Z,14Z)); catalyst: Phosphatidate cytidylyltransferase 2 (CDS2)
4. CDP-DG(16:1(9Z)/20:4(5Z,8Z,11Z,14Z)) + Glycerol 3-phosphate => PGP(16:1(9Z)/20:4(5Z,8Z,11Z,14Z)) + Cytidine monophosphate; catalyst: CDP-diacylglycerol--glycerol-3-phosphate 3-phosphatidyltransferase, mitochondrial (PGS1)

Proteins:
Glycerol-3-phosphate dehydrogenase [NAD(+)], cytoplasmic (GPD1, P21695); 1-Acyl-sn-glycerol-3-phosphate acyltransferase epsilon (AGPAT5, Q9NUQ2); Phosphatidate cytidylyltransferase 2 (CDS2, O95674); CDP-diacylglycerol--glycerol-3-phosphate 3-phosphatidyltransferase, mitochondrial (PGS1, Q32NB8); Phosphatidylglycerophosphatase and protein-tyrosine phosphatase 1 (PTPMT1, Q8WUK0); Cardiolipin synthase (CRLS1, Q9UJA2); Glycerol-3-phosphate acyltransferase

Genes in the diagram:
GPAM

Metabolites:
Arachidonyl-CoA; CDP-DG(16:1(9Z)/20:4(5Z,8Z,11Z,14Z)); Coenzyme A; Cytidine monophosphate; Cytidine triphosphate; Dihydroxyacetone phosphate; Glycerol 3-phosphate; Hydrogen Ion; LysoPA(16:1(9Z)/0:0); NAD; NADH; PA(16:1(9Z)/20:4(5Z,8Z,11Z,14Z)); PG(16:0/16:0); PGP(16:1(9Z)/20:4(5Z,8Z,11Z,14Z)); Phosphate; Pyrophosphate; Water

Summary:
Cardiolipin (CL) is an important component of the inner mitochondrial membrane where it constitutes about 20% of the total lipid composition. It is essential for the optimal function of numerous enzymes that are involved in mitochondrial energy metabolism (Wikipedia). Cardiolipin biosynthesis occurs mainly in the mitochondria, but there also exists an alternative synthesis route for CDP-diacylglycerol that takes place in the endoplasmic reticulum. This second route may supplement this pathway. All membrane-localized enzymes are coloured dark green in the image. First, dihydroxyacetone phosphate (or glycerone phosphate) from glycolysis is used by the cytosolic enzyme glycerol-3-phosphate dehydrogenase [NAD(+)] to synthesize sn-glycerol 3-phosphate. Second, the mitochondrial outer membrane enzyme glycerol-3-phosphate acyltransferase esterifies an acyl-group to the sn-1 position of sn-glycerol 3-phosphate to form 1-acyl-sn-glycerol 3-phosphate (lysophosphatidic acid or LPA). Third, the enzyme 1-acyl-sn-glycerol-3-phosphate acyltransferase converts LPA into phosphatidic acid (PA or 1,2-diacyl-sn-glycerol 3-phosphate) by esterifying an acyl-group to the sn-2 position of the glycerol backbone. PA is then transferred to the inner mitochondrial membrane to continue cardiolipin synthesis. Fourth, magnesium-dependent phosphatidate cytidylyltransferase catalyzes the conversion of PA into CDP-diacylglycerol. Fifth, CDP-diacylglycerol--glycerol-3-phosphate 3-phosphatidyltransferase synthesizes phosphatidylglycerophosphate (PGP). Sixth, phosphatidylglycerophosphatase and protein-tyrosine phosphatase dephosphorylates PGP to form phosphatidylglycerol (PG). Last, cardiolipin synthase catalyzes the synthesis of cardiolipin by transferring a phosphatidyl group from a second CDP-diacylglycerol to PG. It requires a divalent metal cation cofactor.

References:
PMID 16678169, PMID 21173190, PMID 22409430, PMID 16460752, PMID 24549054, PMID 7772607, PMID 14702039, PMID 17974005